Cysteine and methionine metabolism in Adlercreutzia equolifaciens DSM 19450
Subsystem of . (ModelSEED/MicrobiomeNotebooks), a genome-scale metabolic model of Adlercreutzia equolifaciens DSM 19450. It holds 18 reactions and 20 genes.
The model file names no subsystems; reactions are grouped by the subsystem or pathway that their identifiers have in BiGG, VMH, KEGG or MetaCyc, so a group may be only a fragment of its pathway.

1. acetyl-CoA:L-serine O-acetyltransferase, EC 2.3.1.30
   Acetyl-CoA + L-Serine → CoA + O-Acetyl-L-serine  (cytosol)
   Genes: JACNIE_11495

2. O3-acetyl-L-serine:hydrogen-sulfide 2-amino-2-carboxyethyltransferase, EC 2.5.1.47, 2.5.1.65
   H2S + O-Acetyl-L-serine → Acetate + L-Cysteine  (cytosol)
   Genes: JACNIE_00405 or JACNIE_02105 or JACNIE_04545

3. L-Cysteine:2-oxoglutarate aminotransferase, EC 2.6.1.1, 2.6.1.3
   2-Oxoglutarate + L-Cysteine ⇌ L-Glutamate + Mercaptopyruvate  (cytosol)
   Genes: JACNIE_02000 or JACNIE_02830 or JACNIE_03455 or JACNIE_10520

4. L-Cysteate:2-oxoglutarate aminotransferase, EC 2.6.1.1
   2-Oxoglutarate + L-Cysteate ⇌ L-Glutamate + 3-Sulfopyruvate  (cytosol)
   Genes: JACNIE_02000 or JACNIE_02830 or JACNIE_03455 or JACNIE_10520

5. O-Succinyl-L-homoserine succinate-lyase (adding cysteine), EC 2.5.1.48, 4.2.99.9
   L-Cysteine + O-Succinyl-L-homoserine → Succinate + H+ + (2R)-2-azaniumyl-4-{[(2R)-2-azaniumyl-2-carboxylatoethyl]sulfanyl}butanoate  (cytosol)
   Genes: JACNIE_09975 or JACNIE_10000

6. 5-Methylthio-5-deoxy-D-ribose-1-phosphate ketol-isomerase, EC 5.3.1.23
   methylthioribose-1-phosphate ⇌ methylthioribulose-1-phosphate  (cytosol)
   Genes: JACNIE_06440

7. O-acetyl-L-homoserine:hydrogen sulfide S-(3-amino-3-carboxypropyl)transferase, EC 2.5.1.49, 4.2.99.10
   H2S + O-Acetyl-L-homoserine → Acetate + Homocysteine  (cytosol)
   Genes: JACNIE_09975 or JACNIE_10000

8. 5-Methyltetrahydrofolate:L-homocysteine S-methyltransferase, EC 2.1.1.13
   Homocysteine + 5-Methyltetrahydrofolate ⇌ L-Methionine + Tetrahydrofolate  (cytosol)
   Genes: JACNIE_01050 or JACNIE_01045

9. ATP:L-methionine S-adenosyltransferase, EC 2.5.1.6
   H2O + ATP + L-Methionine → Phosphate + PPi + S-Adenosyl-L-methionine + H+  (cytosol)
   Genes: JACNIE_00400 or JACNIE_06290

10. S-adenosyl-L-methionine carboxy-lyase [(5-deoxy-5-adenosyl)(3-aminopropyl)methylsulfonium-forming], EC 4.1.1.50
   S-Adenosyl-L-methionine + H+ → CO2 + S-Adenosylmethioninamine  (cytosol)

11. S-Adenosylmethioninamine:putrescine 3-aminopropyltransferase, EC 2.5.1.16
   S-Adenosylmethioninamine + Putrescine → H+ + 5-Methylthioadenosine + Spermidine  (cytosol)

12. S-adenosyl-L-methionine methylthioadenosine-lyase (1-aminocyclopropane-1-carboxylate-forming), EC 4.4.1.14
   H+ + 5-Methylthioadenosine + 1-Aminocyclopropane-1-carboxylate → S-Adenosyl-L-methionine  (cytosol)

13. L-methionine:oxidized-thioredoxin S-oxidoreductase, EC 1.8.4.13, 1.8.4.14
   H2O + L-Methionine + trdox ⇌ L-Methionine S-oxide + trdrd  (cytosol)
   Genes: JACNIE_09050

14. O-acetyl-L-homoserine acetate-lyase (L-homocysteine forming)
   H2S2O3 + O-Acetyl-L-homoserine + trdrd → Acetate + H+ + Sulfite + Homocysteine + trdox  (cytosol)
   Genes: JACNIE_09975 or JACNIE_10000

15. S-Adenosyl-L-homocysteine hydrolase, EC 3.3.1.1
   H2O + S-Adenosyl-homocysteine → Homocysteine + Adenosine  (cytosol)
   Genes: JACNIE_00410 or JACNIE_04350

16. Succinyl-CoA:L-homoserine O-succinyltransferase, EC 2.3.1.46
   Succinyl-CoA + L-Homoserine → CoA + O-Succinyl-L-homoserine  (cytosol)
   Genes: JACNIE_09970

17. O4-succinyl-L-homoserine:hydrogen sulfide S-(3-amino-3-carboxypropyl)transferase, EC 2.5.1.-, 2.5.1.48
   H2S + O-Succinyl-L-homoserine → Succinate + Homocysteine  (cytosol)
   Genes: JACNIE_09975 or JACNIE_10000

18. 3-Sulfino-L-alanine 4-carboxy-lyase, EC 4.1.1.12
   H+ + 3-Sulfinoalanine ⇌ L-Alanine + Sulfur dioxide  (cytosol)
   Genes: JACNIE_08845

Genes: JACNIE_11495, JACNIE_00405, JACNIE_02105, JACNIE_04545, JACNIE_06440, JACNIE_09975, JACNIE_10000, JACNIE_00400, JACNIE_06290, JACNIE_02000, JACNIE_02830, JACNIE_03455, JACNIE_10520, JACNIE_09050, JACNIE_01050, JACNIE_01045, JACNIE_00410, JACNIE_04350, JACNIE_09970, JACNIE_08845